Glycerolipid metabolism in an organism or community that the file does not name
Subsystem of GFM_TBepimetabat3256_SEED_model (celawson87/reverseEcology), a genome-scale metabolic model of an organism or community that the file does not name. It holds 3 reactions and 8 genes.
The model file names no subsystems; reactions are grouped by the subsystem or pathway that their identifiers have in BiGG, VMH, KEGG or MetaCyc, so a group may be only a fragment of its pathway.

1. Glycerol:NAD+ oxidoreductase, EC 1.1.1.1
   NAD + Glycerol ⇌ H+ + NADH + D-Glyceraldehyde  (cytosol_0)
   Genes: kb|g.236059.CDS.9 or kb|g.236059.CDS.1509 or kb|g.236059.CDS.592

2. D-Glyceraldehyde:NAD+ oxidoreductase, EC 1.2.1.3
   H2O + NAD + D-Glyceraldehyde → 2 H+ + NADH + Glycerate  (cytosol_0)
   Genes: kb|g.236059.CDS.481 or kb|g.236059.CDS.200 or kb|g.236059.CDS.1260 or kb|g.236059.CDS.999

3. ATP:glycerol 3-phosphotransferase, EC 2.7.1.30
   ATP + Glycerol ⇌ Glycerol-3-phosphate + ADP  (cytosol_0)
   Genes: kb|g.236059.CDS.1298